bin_084 (David-Lee86/min-com-choc): inosine 5'-phosphate degradation
Organism: an organism or community that the file does not name
4 reactions and 10 genes.

- IMP + H2O + NAD+ <=> XMP + NADH + H+ in the cytosol. IMP:NAD+ oxidoreductase, encoded by bin_084_contig3_480616_482082_-.
- XMP + H2O => xanthosine + phosphate in the cytosol. 5'-nucleotidase, encoded by (bin_084_contig1_844348_845109_-) or (bin_084_contig1_607467_607751_+) or (bin_084_contig1_607748_608218_+) or (bin_084_contig2_262238_262813_+).
- xanthosine + phosphate <=> xanthine + α-D-ribose-1-phosphate in the cytosol. Xanthosine:orthophosphate ribosyltransferase, encoded by bin_084_contig1_764773_765057_-.
- xanthine + NAD+ + H2O <=> urate + NADH + H+ in the cytosol. xanthine:NAD+ oxidoreductase, encoded by (bin_084_contig3_90052_90567_-) or (bin_084_contig3_88027_89235_-) or (bin_084_contig3_90708_91496_-) or (bin_084_contig3_89253_90062_-).